One subsystem of 1316412.3 (emmamglass/PATHGENN), a genome-scale metabolic model of Streptococcus sp. HSISS3: 5 reactions and 5 genes.
The model file names no subsystems; reactions are grouped by the subsystem or pathway that their identifiers have in BiGG, VMH, KEGG or MetaCyc, so a group may be only a fragment of its pathway.
Gene identifiers with a prefix, such as lfs:HFV01_11640, appear to be sequence matches in KEGG and can belong to other species.

- Sphinganine + NADP <=> 3-Dehydrosphinganine + NADPH + H+ in the cytosol. Sphinganine Nadp 3 Oxidoreductase (EC 1.1.1.102), encoded by lfs:HFV01_11640.
- Digalactosylceramide + H2O <=> beta D-Galactose + Cerebroside in the cytosol. Digalactosylceramide galactohydrolase (EC 3.2.1.22), encoded by slu:KE3_0146.
- Sulfatide + H2O <=> Sulfate + H+ + Cerebroside in the cytosol. Sulfatide sulfohydrolase (EC 3.1.6.1, 3.1.6.8), encoded by vir:X953_15095.
- LacCer + H2O <=> Glucocerebroside + alpha-D-Galactose in the cytosol. R06099 (EC 3.2.1.23), encoded by ssah:HSISS4_01237.
- Ceramide + UDP-glucose <=> Glucocerebroside + UDP in the cytosol. UDPglucose:N-acylsphingosine D-glucosyltransferase (EC 2.4.1.80), encoded by stj:SALIVA_1338.

Subsystem: Sphingolipid metabolism